Purine catabolism in Citrobacter amalonaticus Y19
Subsystem of AGORA2 Citrobacter amalonaticus Y19, a genome-scale metabolic model of Citrobacter amalonaticus Y19, version 2.01. It holds 12 reactions and 17 genes.

- 5-amino-1-(5-phospho-D-ribosyl)imidazole-4-carboxylate + proton => 5-amino-1-(5-phospho-D-ribosyl)imidazole + Carbon dioxide in the cytosol. 5aizc decarboxylase (EC 4.1.1.21), encoded by (g.240294.CDS.1596 and g.240294.CDS.1044) or g.240294.CDS.1044 or g.240294.CDS.1596. MetaNetX MNXR81638.
- Adenosine + Water + proton => Inosine + Ammonium in the cytosol. Adenosine Deaminase (EC 3.5.4.4), encoded by g.240294.CDS.1118. Rhea 24411; KEGG R01560; MetaNetX MNXR95432.
- Inosine + hydrogenphosphate <=> Hypoxanthine + alpha-D-Ribose 1-phosphate in the cytosol. Purine-Nucleoside Phosphorylase (Inosine) (EC 2.4.2.1, 2.4.2.15), encoded by (g.240294.CDS.52 or g.240294.CDS.1708) or g.240294.CDS.4387. Rhea 27649; KEGG R01863; MetaNetX MNXR103347.
- Deoxyinosine + hydrogenphosphate <=> 2-Deoxy-D-ribose 1-phosphate + Hypoxanthine in the cytosol. Purine-Nucleoside Phosphorylase (Deoxyinosine) (EC 2.4.2.1, 2.4.2.4), encoded by (g.240294.CDS.1708 or g.240294.CDS.52) or g.240294.CDS.4387. Rhea 27753; KEGG R02748; MetaNetX MNXR103348.
- 2-deoxyadenosine + hydrogenphosphate <=> 2-Deoxy-D-ribose 1-phosphate + Adenine in the cytosol. Purine-Nucleoside Phosphorylase (Deoxyadenosine) (EC 2.4.2.1), encoded by (g.240294.CDS.52 or g.240294.CDS.1708) or g.240294.CDS.4387. Rhea 27745; KEGG R02557; MetaNetX MNXR103344.
- Deoxyguanosine + hydrogenphosphate <=> 2-Deoxy-D-ribose 1-phosphate + Guanine in the cytosol. Purine-Nucleoside Phosphorylase (Deoxyguanosine) (EC 2.4.2.1, 2.4.2.4), encoded by (g.240294.CDS.52 or g.240294.CDS.1708) or g.240294.CDS.4387. Rhea 27741; KEGG R01969; MetaNetX MNXR103346.
- Guanine + Water + proton => Ammonium + Xanthine in the cytosol. Guanine Deaminase (EC 3.5.4.3), encoded by g.240294.CDS.519 or g.240294.CDS.1118. Rhea 14668; KEGG R01676; MetaNetX MNXR100464.
- 5-Phospho-alpha-D-ribose 1-diphosphate + Xanthine => Diphosphate + Xanthosine 5-phosphate in the cytosol. xanthine phosphoribosyltransferase (EC 2.4.2.22, 2.4.2.8), encoded by g.240294.CDS.3700 or g.240294.CDS.1351. KEGG R02142; MetaNetX MNXR105243.
- Water + Nicotinamide adenine dinucleotide + Xanthine => proton + Nicotinamide adenine dinucleotide - reduced + Urate in the cytosol. Xanthine:NAD+ Oxidoreductase (EC 1.17.1.4), encoded by g.240294.CDS.451 and g.240294.CDS.848 and g.240294.CDS.314. MetaNetX MNXR5348.
- Guanosine + hydrogenphosphate <=> Guanine + alpha-D-Ribose 1-phosphate in the cytosol. Purine-Nucleoside Phosphorylase (Guanosine) (EC 2.4.2.1, 2.4.2.15), encoded by (g.240294.CDS.1708 or g.240294.CDS.52) or g.240294.CDS.4387. Rhea 13236; KEGG R02147; MetaNetX MNXR103345.
- Adenosine + Water => Adenine + D-ribose in the cytosol. adenosine hydrolase (EC 3.2.2.8), encoded by g.240294.CDS.3175 or g.240294.CDS.1266 or g.240294.CDS.2666. MetaNetX MNXR68287.
- Water + IMP => Inosine + hydrogenphosphate in the cytosol. 5-Nucleotidase (IMP) (EC 3.1.3.5, 3.1.3.99), encoded by g.240294.CDS.1430 or g.240294.CDS.1052. Rhea 27721; KEGG R01126; MetaNetX MNXR102030.